Water-water cycle in an organism or community that the file does not name (part 4 of 36)
Subsystem of Model Exported from COBRA Toolbox (emilpaulitz/PCM), a genome-scale metabolic model of an organism or community that the file does not name. It holds 859 reactions and 61 genes.

97. photosystem II (PSII_h_EXP_140), EC 1.10.3.9
   2 H2O, water [chloroplast] + 4 H+, proton [chloroplast] + 4 Photon [chloroplast] + 2 Plastoquinone-9 [chloroplast] + 0.00585607 prot_G00178 [chloroplast] + 0.00847227 prot_G00239 [chloroplast] + 0.0043989 prot_G00309 [chloroplast] + 0.00851752 prot_G00338 [chloroplast] + 0.00354605 prot_G00453 [chloroplast] + 0.00411388 prot_G00557 [chloroplast] + 0.00334461 prot_G00950 [chloroplast] + 0.00721216 prot_G01160 [chloroplast] + 0.0106338 prot_G01351 [chloroplast] + 0.0170967 prot_G01575 [chloroplast] + 0.0230915 prot_G01582 [chloroplast] + 0.0118793 prot_G01598 [chloroplast] + 0.0033811 prot_G01624 [chloroplast] + 0.0144323 prot_P56761 [chloroplast] + 0.00342562 prot_P56779 [chloroplast] + 0.00150243 prot_P56781 [chloroplast] + 0.0025454 prot_P56782 [chloroplast] + 0.00239724 prot_P56790 [chloroplast] + 0.00163125 prot_P60129 [chloroplast] + 0.00139477 prot_P61839 [chloroplast] + 0.00161446 prot_P62095 [chloroplast] + 0.00152104 prot_P62100 [chloroplast] + 0.00138054 prot_P62109 [chloroplast] + 0.00172321 prot_P62113 [chloroplast] -> O2, oxygen [chloroplast] + 4 H+, proton [thylakoidLumen] + 2 Plastoquinol-9 [chloroplast]
   Genes: ATZin9_CG10140 and ATZin9_CG10440 and ATZin9_CG10540 and ATZin9_CG10800 and AtCg00070 and AtCg00080 and AtCg00220 and AtCg00270 and AtCg00300 and AtCg00550 and AtCg00560 and AtCg00570 and AtCg00580 and AtCg00690 and AtCg00700 and ATZin9_1G15510 and ATZin9_1G42340 and ATZin9_1G59980 and ATZin9_1G70640 and ATZin9_2G15290 and ATZin9_2G30920 and ATZin9_3G30300 and ATZin9_4G28790 and ATZin9_5G64690

98. photosystem II (PSII_h_EXP_141), EC 1.10.3.9
   2 H2O, water [chloroplast] + 4 H+, proton [chloroplast] + 4 Photon [chloroplast] + 2 Plastoquinone-9 [chloroplast] + 0.00585607 prot_G00178 [chloroplast] + 0.00847227 prot_G00239 [chloroplast] + 0.0043989 prot_G00309 [chloroplast] + 0.00851752 prot_G00338 [chloroplast] + 0.00354605 prot_G00453 [chloroplast] + 0.00411388 prot_G00557 [chloroplast] + 0.00334461 prot_G00950 [chloroplast] + 0.00721216 prot_G01160 [chloroplast] + 0.0106338 prot_G01351 [chloroplast] + 0.0033811 prot_G01624 [chloroplast] + 0.0118793 prot_G01653 [chloroplast] + 0.0170967 prot_G01663 [chloroplast] + 0.0254697 prot_G01688 [chloroplast] + 0.0144323 prot_P56761 [chloroplast] + 0.00342562 prot_P56779 [chloroplast] + 0.00150243 prot_P56781 [chloroplast] + 0.0025454 prot_P56782 [chloroplast] + 0.00239724 prot_P56790 [chloroplast] + 0.00163125 prot_P60129 [chloroplast] + 0.00139477 prot_P61839 [chloroplast] + 0.00161446 prot_P62095 [chloroplast] + 0.00152104 prot_P62100 [chloroplast] + 0.00138054 prot_P62109 [chloroplast] + 0.00172321 prot_P62113 [chloroplast] -> O2, oxygen [chloroplast] + 4 H+, proton [thylakoidLumen] + 2 Plastoquinol-9 [chloroplast]
   Genes: ATZin9_CG10040 and ATZin9_CG10200 and ATZin9_CG10800 and ATZin9_CG10860 and AtCg00070 and AtCg00080 and AtCg00220 and AtCg00270 and AtCg00300 and AtCg00550 and AtCg00560 and AtCg00570 and AtCg00580 and AtCg00690 and AtCg00700 and ATZin9_1G15510 and ATZin9_1G42340 and ATZin9_1G59980 and ATZin9_1G70640 and ATZin9_2G15290 and ATZin9_2G30920 and ATZin9_3G30300 and ATZin9_4G28790 and ATZin9_5G64690

99. photosystem II (PSII_h_EXP_142), EC 1.10.3.9
   2 H2O, water [chloroplast] + 4 H+, proton [chloroplast] + 4 Photon [chloroplast] + 2 Plastoquinone-9 [chloroplast] + 0.00585607 prot_G00178 [chloroplast] + 0.00847227 prot_G00239 [chloroplast] + 0.0043989 prot_G00309 [chloroplast] + 0.00851752 prot_G00338 [chloroplast] + 0.00354605 prot_G00453 [chloroplast] + 0.00411388 prot_G00557 [chloroplast] + 0.00334461 prot_G00950 [chloroplast] + 0.00721216 prot_G01160 [chloroplast] + 0.0106338 prot_G01351 [chloroplast] + 0.0033811 prot_G01628 [chloroplast] + 0.0118793 prot_G01653 [chloroplast] + 0.0170967 prot_G01684 [chloroplast] + 0.0254697 prot_G01688 [chloroplast] + 0.0144323 prot_P56761 [chloroplast] + 0.00342562 prot_P56779 [chloroplast] + 0.00150243 prot_P56781 [chloroplast] + 0.0025454 prot_P56782 [chloroplast] + 0.00239724 prot_P56790 [chloroplast] + 0.00163125 prot_P60129 [chloroplast] + 0.00139477 prot_P61839 [chloroplast] + 0.00161446 prot_P62095 [chloroplast] + 0.00152104 prot_P62100 [chloroplast] + 0.00138054 prot_P62109 [chloroplast] + 0.00172321 prot_P62113 [chloroplast] -> O2, oxygen [chloroplast] + 4 H+, proton [thylakoidLumen] + 2 Plastoquinol-9 [chloroplast]
   Genes: ATZin9_CG10040 and ATZin9_CG10200 and ATZin9_CG10790 and ATZin9_CG10870 and AtCg00070 and AtCg00080 and AtCg00220 and AtCg00270 and AtCg00300 and AtCg00550 and AtCg00560 and AtCg00570 and AtCg00580 and AtCg00690 and AtCg00700 and ATZin9_1G15510 and ATZin9_1G42340 and ATZin9_1G59980 and ATZin9_1G70640 and ATZin9_2G15290 and ATZin9_2G30920 and ATZin9_3G30300 and ATZin9_4G28790 and ATZin9_5G64690

100. photosystem II (PSII_h_EXP_143), EC 1.10.3.9
   2 H2O, water [chloroplast] + 4 H+, proton [chloroplast] + 4 Photon [chloroplast] + 2 Plastoquinone-9 [chloroplast] + 0.00585607 prot_G00178 [chloroplast] + 0.00847227 prot_G00239 [chloroplast] + 0.0043989 prot_G00309 [chloroplast] + 0.00851752 prot_G00338 [chloroplast] + 0.00354605 prot_G00453 [chloroplast] + 0.00411388 prot_G00557 [chloroplast] + 0.00334461 prot_G00950 [chloroplast] + 0.00721216 prot_G01160 [chloroplast] + 0.0106338 prot_G01351 [chloroplast] + 0.0230915 prot_G01582 [chloroplast] + 0.0118793 prot_G01653 [chloroplast] + 0.0170967 prot_G01663 [chloroplast] + 0.0033811 prot_G01680 [chloroplast] + 0.0144323 prot_P56761 [chloroplast] + 0.00342562 prot_P56779 [chloroplast] + 0.00150243 prot_P56781 [chloroplast] + 0.0025454 prot_P56782 [chloroplast] + 0.00239724 prot_P56790 [chloroplast] + 0.00163125 prot_P60129 [chloroplast] + 0.00139477 prot_P61839 [chloroplast] + 0.00161446 prot_P62095 [chloroplast] + 0.00152104 prot_P62100 [chloroplast] + 0.00138054 prot_P62109 [chloroplast] + 0.00172321 prot_P62113 [chloroplast] -> O2, oxygen [chloroplast] + 4 H+, proton [thylakoidLumen] + 2 Plastoquinol-9 [chloroplast]
   Genes: ATZin9_CG10040 and ATZin9_CG10440 and ATZin9_CG10550 and ATZin9_CG10860 and AtCg00070 and AtCg00080 and AtCg00220 and AtCg00270 and AtCg00300 and AtCg00550 and AtCg00560 and AtCg00570 and AtCg00580 and AtCg00690 and AtCg00700 and ATZin9_1G15510 and ATZin9_1G42340 and ATZin9_1G59980 and ATZin9_1G70640 and ATZin9_2G15290 and ATZin9_2G30920 and ATZin9_3G30300 and ATZin9_4G28790 and ATZin9_5G64690

101. photosystem II (PSII_h_EXP_144), EC 1.10.3.9
   2 H2O, water [chloroplast] + 4 H+, proton [chloroplast] + 4 Photon [chloroplast] + 2 Plastoquinone-9 [chloroplast] + 0.00585607 prot_G00178 [chloroplast] + 0.00847227 prot_G00239 [chloroplast] + 0.0043989 prot_G00309 [chloroplast] + 0.00851752 prot_G00338 [chloroplast] + 0.00354605 prot_G00453 [chloroplast] + 0.00411388 prot_G00557 [chloroplast] + 0.00334461 prot_G00950 [chloroplast] + 0.00721216 prot_G01160 [chloroplast] + 0.0106338 prot_G01351 [chloroplast] + 0.0170967 prot_G01575 [chloroplast] + 0.0230915 prot_G01582 [chloroplast] + 0.0033811 prot_G01628 [chloroplast] + 0.0118793 prot_G01653 [chloroplast] + 0.0144323 prot_P56761 [chloroplast] + 0.00342562 prot_P56779 [chloroplast] + 0.00150243 prot_P56781 [chloroplast] + 0.0025454 prot_P56782 [chloroplast] + 0.00239724 prot_P56790 [chloroplast] + 0.00163125 prot_P60129 [chloroplast] + 0.00139477 prot_P61839 [chloroplast] + 0.00161446 prot_P62095 [chloroplast] + 0.00152104 prot_P62100 [chloroplast] + 0.00138054 prot_P62109 [chloroplast] + 0.00172321 prot_P62113 [chloroplast] -> O2, oxygen [chloroplast] + 4 H+, proton [thylakoidLumen] + 2 Plastoquinol-9 [chloroplast]
   Genes: ATZin9_CG10040 and ATZin9_CG10440 and ATZin9_CG10540 and ATZin9_CG10870 and AtCg00070 and AtCg00080 and AtCg00220 and AtCg00270 and AtCg00300 and AtCg00550 and AtCg00560 and AtCg00570 and AtCg00580 and AtCg00690 and AtCg00700 and ATZin9_1G15510 and ATZin9_1G42340 and ATZin9_1G59980 and ATZin9_1G70640 and ATZin9_2G15290 and ATZin9_2G30920 and ATZin9_3G30300 and ATZin9_4G28790 and ATZin9_5G64690

102. photosystem II (PSII_h_EXP_145), EC 1.10.3.9
   2 H2O, water [chloroplast] + 4 H+, proton [chloroplast] + 4 Photon [chloroplast] + 2 Plastoquinone-9 [chloroplast] + 0.00585607 prot_G00178 [chloroplast] + 0.00847227 prot_G00239 [chloroplast] + 0.0043989 prot_G00309 [chloroplast] + 0.00851752 prot_G00338 [chloroplast] + 0.00354605 prot_G00453 [chloroplast] + 0.00411388 prot_G00557 [chloroplast] + 0.00334461 prot_G00950 [chloroplast] + 0.00721216 prot_G01160 [chloroplast] + 0.0106338 prot_G01351 [chloroplast] + 0.0230915 prot_G01582 [chloroplast] + 0.0118793 prot_G01598 [chloroplast] + 0.0170967 prot_G01652 [chloroplast] + 0.0033811 prot_G01668 [chloroplast] + 0.0144323 prot_P56761 [chloroplast] + 0.00342562 prot_P56779 [chloroplast] + 0.00150243 prot_P56781 [chloroplast] + 0.0025454 prot_P56782 [chloroplast] + 0.00239724 prot_P56790 [chloroplast] + 0.00163125 prot_P60129 [chloroplast] + 0.00139477 prot_P61839 [chloroplast] + 0.00161446 prot_P62095 [chloroplast] + 0.00152104 prot_P62100 [chloroplast] + 0.00138054 prot_P62109 [chloroplast] + 0.00172321 prot_P62113 [chloroplast] -> O2, oxygen [chloroplast] + 4 H+, proton [thylakoidLumen] + 2 Plastoquinol-9 [chloroplast]
   Genes: ATZin9_CG10140 and ATZin9_CG10330 and ATZin9_CG10440 and ATZin9_CG10930 and AtCg00070 and AtCg00080 and AtCg00220 and AtCg00270 and AtCg00300 and AtCg00550 and AtCg00560 and AtCg00570 and AtCg00580 and AtCg00690 and AtCg00700 and ATZin9_1G15510 and ATZin9_1G42340 and ATZin9_1G59980 and ATZin9_1G70640 and ATZin9_2G15290 and ATZin9_2G30920 and ATZin9_3G30300 and ATZin9_4G28790 and ATZin9_5G64690

103. photosystem II (PSII_h_EXP_146), EC 1.10.3.9
   2 H2O, water [chloroplast] + 4 H+, proton [chloroplast] + 4 Photon [chloroplast] + 2 Plastoquinone-9 [chloroplast] + 0.00585607 prot_G00178 [chloroplast] + 0.00847227 prot_G00239 [chloroplast] + 0.0043989 prot_G00309 [chloroplast] + 0.00851752 prot_G00338 [chloroplast] + 0.00354605 prot_G00453 [chloroplast] + 0.00411388 prot_G00557 [chloroplast] + 0.00334461 prot_G00950 [chloroplast] + 0.00721216 prot_G01160 [chloroplast] + 0.0106338 prot_G01351 [chloroplast] + 0.0230915 prot_G01582 [chloroplast] + 0.0118793 prot_G01598 [chloroplast] + 0.0033811 prot_G01681 [chloroplast] + 0.0170967 prot_G01689 [chloroplast] + 0.0144323 prot_P56761 [chloroplast] + 0.00342562 prot_P56779 [chloroplast] + 0.00150243 prot_P56781 [chloroplast] + 0.0025454 prot_P56782 [chloroplast] + 0.00239724 prot_P56790 [chloroplast] + 0.00163125 prot_P60129 [chloroplast] + 0.00139477 prot_P61839 [chloroplast] + 0.00161446 prot_P62095 [chloroplast] + 0.00152104 prot_P62100 [chloroplast] + 0.00138054 prot_P62109 [chloroplast] + 0.00172321 prot_P62113 [chloroplast] -> O2, oxygen [chloroplast] + 4 H+, proton [thylakoidLumen] + 2 Plastoquinol-9 [chloroplast]
   Genes: ATZin9_CG10140 and ATZin9_CG10320 and ATZin9_CG10440 and ATZin9_CG10940 and AtCg00070 and AtCg00080 and AtCg00220 and AtCg00270 and AtCg00300 and AtCg00550 and AtCg00560 and AtCg00570 and AtCg00580 and AtCg00690 and AtCg00700 and ATZin9_1G15510 and ATZin9_1G42340 and ATZin9_1G59980 and ATZin9_1G70640 and ATZin9_2G15290 and ATZin9_2G30920 and ATZin9_3G30300 and ATZin9_4G28790 and ATZin9_5G64690

104. photosystem II (PSII_h_EXP_147), EC 1.10.3.9
   2 H2O, water [chloroplast] + 4 H+, proton [chloroplast] + 4 Photon [chloroplast] + 2 Plastoquinone-9 [chloroplast] + 0.00585607 prot_G00178 [chloroplast] + 0.00847227 prot_G00239 [chloroplast] + 0.0043989 prot_G00309 [chloroplast] + 0.00851752 prot_G00338 [chloroplast] + 0.00354605 prot_G00453 [chloroplast] + 0.00411388 prot_G00557 [chloroplast] + 0.00334461 prot_G00950 [chloroplast] + 0.00721216 prot_G01160 [chloroplast] + 0.0106338 prot_G01351 [chloroplast] + 0.0033811 prot_G01624 [chloroplast] + 0.0118793 prot_G01653 [chloroplast] + 0.0170967 prot_G01684 [chloroplast] + 0.0254697 prot_G01688 [chloroplast] + 0.0144323 prot_P56761 [chloroplast] + 0.00342562 prot_P56779 [chloroplast] + 0.00150243 prot_P56781 [chloroplast] + 0.0025454 prot_P56782 [chloroplast] + 0.00239724 prot_P56790 [chloroplast] + 0.00163125 prot_P60129 [chloroplast] + 0.00139477 prot_P61839 [chloroplast] + 0.00161446 prot_P62095 [chloroplast] + 0.00152104 prot_P62100 [chloroplast] + 0.00138054 prot_P62109 [chloroplast] + 0.00172321 prot_P62113 [chloroplast] -> O2, oxygen [chloroplast] + 4 H+, proton [thylakoidLumen] + 2 Plastoquinol-9 [chloroplast]
   Genes: ATZin9_CG10040 and ATZin9_CG10200 and ATZin9_CG10790 and ATZin9_CG10800 and AtCg00070 and AtCg00080 and AtCg00220 and AtCg00270 and AtCg00300 and AtCg00550 and AtCg00560 and AtCg00570 and AtCg00580 and AtCg00690 and AtCg00700 and ATZin9_1G15510 and ATZin9_1G42340 and ATZin9_1G59980 and ATZin9_1G70640 and ATZin9_2G15290 and ATZin9_2G30920 and ATZin9_3G30300 and ATZin9_4G28790 and ATZin9_5G64690

105. photosystem II (PSII_h_EXP_148), EC 1.10.3.9
   2 H2O, water [chloroplast] + 4 H+, proton [chloroplast] + 4 Photon [chloroplast] + 2 Plastoquinone-9 [chloroplast] + 0.00585607 prot_G00178 [chloroplast] + 0.00847227 prot_G00239 [chloroplast] + 0.0043989 prot_G00309 [chloroplast] + 0.00851752 prot_G00338 [chloroplast] + 0.00354605 prot_G00453 [chloroplast] + 0.00411388 prot_G00557 [chloroplast] + 0.00334461 prot_G00950 [chloroplast] + 0.00721216 prot_G01160 [chloroplast] + 0.0106338 prot_G01351 [chloroplast] + 0.0118793 prot_G01598 [chloroplast] + 0.0170967 prot_G01652 [chloroplast] + 0.0033811 prot_G01680 [chloroplast] + 0.0254697 prot_G01688 [chloroplast] + 0.0144323 prot_P56761 [chloroplast] + 0.00342562 prot_P56779 [chloroplast] + 0.00150243 prot_P56781 [chloroplast] + 0.0025454 prot_P56782 [chloroplast] + 0.00239724 prot_P56790 [chloroplast] + 0.00163125 prot_P60129 [chloroplast] + 0.00139477 prot_P61839 [chloroplast] + 0.00161446 prot_P62095 [chloroplast] + 0.00152104 prot_P62100 [chloroplast] + 0.00138054 prot_P62109 [chloroplast] + 0.00172321 prot_P62113 [chloroplast] -> O2, oxygen [chloroplast] + 4 H+, proton [thylakoidLumen] + 2 Plastoquinol-9 [chloroplast]
   Genes: ATZin9_CG10140 and ATZin9_CG10200 and ATZin9_CG10550 and ATZin9_CG10930 and AtCg00070 and AtCg00080 and AtCg00220 and AtCg00270 and AtCg00300 and AtCg00550 and AtCg00560 and AtCg00570 and AtCg00580 and AtCg00690 and AtCg00700 and ATZin9_1G15510 and ATZin9_1G42340 and ATZin9_1G59980 and ATZin9_1G70640 and ATZin9_2G15290 and ATZin9_2G30920 and ATZin9_3G30300 and ATZin9_4G28790 and ATZin9_5G64690

106. photosystem II (PSII_h_EXP_149), EC 1.10.3.9
   2 H2O, water [chloroplast] + 4 H+, proton [chloroplast] + 4 Photon [chloroplast] + 2 Plastoquinone-9 [chloroplast] + 0.00585607 prot_G00178 [chloroplast] + 0.00847227 prot_G00239 [chloroplast] + 0.0043989 prot_G00309 [chloroplast] + 0.00851752 prot_G00338 [chloroplast] + 0.00354605 prot_G00453 [chloroplast] + 0.00411388 prot_G00557 [chloroplast] + 0.00334461 prot_G00950 [chloroplast] + 0.00721216 prot_G01160 [chloroplast] + 0.0106338 prot_G01351 [chloroplast] + 0.0170967 prot_G01575 [chloroplast] + 0.0118793 prot_G01598 [chloroplast] + 0.0033811 prot_G01681 [chloroplast] + 0.0254697 prot_G01688 [chloroplast] + 0.0144323 prot_P56761 [chloroplast] + 0.00342562 prot_P56779 [chloroplast] + 0.00150243 prot_P56781 [chloroplast] + 0.0025454 prot_P56782 [chloroplast] + 0.00239724 prot_P56790 [chloroplast] + 0.00163125 prot_P60129 [chloroplast] + 0.00139477 prot_P61839 [chloroplast] + 0.00161446 prot_P62095 [chloroplast] + 0.00152104 prot_P62100 [chloroplast] + 0.00138054 prot_P62109 [chloroplast] + 0.00172321 prot_P62113 [chloroplast] -> O2, oxygen [chloroplast] + 4 H+, proton [thylakoidLumen] + 2 Plastoquinol-9 [chloroplast]
   Genes: ATZin9_CG10140 and ATZin9_CG10200 and ATZin9_CG10540 and ATZin9_CG10940 and AtCg00070 and AtCg00080 and AtCg00220 and AtCg00270 and AtCg00300 and AtCg00550 and AtCg00560 and AtCg00570 and AtCg00580 and AtCg00690 and AtCg00700 and ATZin9_1G15510 and ATZin9_1G42340 and ATZin9_1G59980 and ATZin9_1G70640 and ATZin9_2G15290 and ATZin9_2G30920 and ATZin9_3G30300 and ATZin9_4G28790 and ATZin9_5G64690

107. photosystem II (PSII_h_EXP_15), EC 1.10.3.9
   2 H2O, water [chloroplast] + 4 H+, proton [chloroplast] + 4 Photon [chloroplast] + 2 Plastoquinone-9 [chloroplast] + 0.00585607 prot_G00178 [chloroplast] + 0.00847227 prot_G00239 [chloroplast] + 0.0043989 prot_G00309 [chloroplast] + 0.00851752 prot_G00338 [chloroplast] + 0.00354605 prot_G00453 [chloroplast] + 0.00411388 prot_G00557 [chloroplast] + 0.00334461 prot_G00950 [chloroplast] + 0.00721216 prot_G01160 [chloroplast] + 0.0106338 prot_G01351 [chloroplast] + 0.0230915 prot_G01582 [chloroplast] + 0.0033811 prot_G01624 [chloroplast] + 0.0118793 prot_G01629 [chloroplast] + 0.0170967 prot_G01663 [chloroplast] + 0.0144323 prot_P56761 [chloroplast] + 0.00342562 prot_P56779 [chloroplast] + 0.00150243 prot_P56781 [chloroplast] + 0.0025454 prot_P56782 [chloroplast] + 0.00239724 prot_P56790 [chloroplast] + 0.00163125 prot_P60129 [chloroplast] + 0.00139477 prot_P61839 [chloroplast] + 0.00161446 prot_P62095 [chloroplast] + 0.00152104 prot_P62100 [chloroplast] + 0.00138054 prot_P62109 [chloroplast] + 0.00172321 prot_P62113 [chloroplast] -> O2, oxygen [chloroplast] + 4 H+, proton [thylakoidLumen] + 2 Plastoquinol-9 [chloroplast]
   Genes: ATZin9_CG10440 and ATZin9_CG10800 and ATZin9_CG10860 and ATZin9_CG11140 and AtCg00070 and AtCg00080 and AtCg00220 and AtCg00270 and AtCg00300 and AtCg00550 and AtCg00560 and AtCg00570 and AtCg00580 and AtCg00690 and AtCg00700 and ATZin9_1G15510 and ATZin9_1G42340 and ATZin9_1G59980 and ATZin9_1G70640 and ATZin9_2G15290 and ATZin9_2G30920 and ATZin9_3G30300 and ATZin9_4G28790 and ATZin9_5G64690

108. photosystem II (PSII_h_EXP_150), EC 1.10.3.9
   2 H2O, water [chloroplast] + 4 H+, proton [chloroplast] + 4 Photon [chloroplast] + 2 Plastoquinone-9 [chloroplast] + 0.00585607 prot_G00178 [chloroplast] + 0.00847227 prot_G00239 [chloroplast] + 0.0043989 prot_G00309 [chloroplast] + 0.00851752 prot_G00338 [chloroplast] + 0.00354605 prot_G00453 [chloroplast] + 0.00411388 prot_G00557 [chloroplast] + 0.00334461 prot_G00950 [chloroplast] + 0.00721216 prot_G01160 [chloroplast] + 0.0106338 prot_G01351 [chloroplast] + 0.0230915 prot_G01582 [chloroplast] + 0.0118793 prot_G01653 [chloroplast] + 0.0033811 prot_G01680 [chloroplast] + 0.0170967 prot_G01684 [chloroplast] + 0.0144323 prot_P56761 [chloroplast] + 0.00342562 prot_P56779 [chloroplast] + 0.00150243 prot_P56781 [chloroplast] + 0.0025454 prot_P56782 [chloroplast] + 0.00239724 prot_P56790 [chloroplast] + 0.00163125 prot_P60129 [chloroplast] + 0.00139477 prot_P61839 [chloroplast] + 0.00161446 prot_P62095 [chloroplast] + 0.00152104 prot_P62100 [chloroplast] + 0.00138054 prot_P62109 [chloroplast] + 0.00172321 prot_P62113 [chloroplast] -> O2, oxygen [chloroplast] + 4 H+, proton [thylakoidLumen] + 2 Plastoquinol-9 [chloroplast]
   Genes: ATZin9_CG10040 and ATZin9_CG10440 and ATZin9_CG10550 and ATZin9_CG10790 and AtCg00070 and AtCg00080 and AtCg00220 and AtCg00270 and AtCg00300 and AtCg00550 and AtCg00560 and AtCg00570 and AtCg00580 and AtCg00690 and AtCg00700 and ATZin9_1G15510 and ATZin9_1G42340 and ATZin9_1G59980 and ATZin9_1G70640 and ATZin9_2G15290 and ATZin9_2G30920 and ATZin9_3G30300 and ATZin9_4G28790 and ATZin9_5G64690

109. photosystem II (PSII_h_EXP_151), EC 1.10.3.9
   2 H2O, water [chloroplast] + 4 H+, proton [chloroplast] + 4 Photon [chloroplast] + 2 Plastoquinone-9 [chloroplast] + 0.00585607 prot_G00178 [chloroplast] + 0.00847227 prot_G00239 [chloroplast] + 0.0043989 prot_G00309 [chloroplast] + 0.00851752 prot_G00338 [chloroplast] + 0.00354605 prot_G00453 [chloroplast] + 0.00411388 prot_G00557 [chloroplast] + 0.00334461 prot_G00950 [chloroplast] + 0.00721216 prot_G01160 [chloroplast] + 0.0106338 prot_G01351 [chloroplast] + 0.0170967 prot_G01575 [chloroplast] + 0.0230915 prot_G01582 [chloroplast] + 0.0033811 prot_G01624 [chloroplast] + 0.0118793 prot_G01653 [chloroplast] + 0.0144323 prot_P56761 [chloroplast] + 0.00342562 prot_P56779 [chloroplast] + 0.00150243 prot_P56781 [chloroplast] + 0.0025454 prot_P56782 [chloroplast] + 0.00239724 prot_P56790 [chloroplast] + 0.00163125 prot_P60129 [chloroplast] + 0.00139477 prot_P61839 [chloroplast] + 0.00161446 prot_P62095 [chloroplast] + 0.00152104 prot_P62100 [chloroplast] + 0.00138054 prot_P62109 [chloroplast] + 0.00172321 prot_P62113 [chloroplast] -> O2, oxygen [chloroplast] + 4 H+, proton [thylakoidLumen] + 2 Plastoquinol-9 [chloroplast]
   Genes: ATZin9_CG10040 and ATZin9_CG10440 and ATZin9_CG10540 and ATZin9_CG10800 and AtCg00070 and AtCg00080 and AtCg00220 and AtCg00270 and AtCg00300 and AtCg00550 and AtCg00560 and AtCg00570 and AtCg00580 and AtCg00690 and AtCg00700 and ATZin9_1G15510 and ATZin9_1G42340 and ATZin9_1G59980 and ATZin9_1G70640 and ATZin9_2G15290 and ATZin9_2G30920 and ATZin9_3G30300 and ATZin9_4G28790 and ATZin9_5G64690

110. photosystem II (PSII_h_EXP_152), EC 1.10.3.9
   2 H2O, water [chloroplast] + 4 H+, proton [chloroplast] + 4 Photon [chloroplast] + 2 Plastoquinone-9 [chloroplast] + 0.00585607 prot_G00178 [chloroplast] + 0.00847227 prot_G00239 [chloroplast] + 0.0043989 prot_G00309 [chloroplast] + 0.00851752 prot_G00338 [chloroplast] + 0.00354605 prot_G00453 [chloroplast] + 0.00411388 prot_G00557 [chloroplast] + 0.00334461 prot_G00950 [chloroplast] + 0.00721216 prot_G01160 [chloroplast] + 0.0106338 prot_G01351 [chloroplast] + 0.0230915 prot_G01582 [chloroplast] + 0.0118793 prot_G01598 [chloroplast] + 0.0170967 prot_G01663 [chloroplast] + 0.0033811 prot_G01668 [chloroplast] + 0.0144323 prot_P56761 [chloroplast] + 0.00342562 prot_P56779 [chloroplast] + 0.00150243 prot_P56781 [chloroplast] + 0.0025454 prot_P56782 [chloroplast] + 0.00239724 prot_P56790 [chloroplast] + 0.00163125 prot_P60129 [chloroplast] + 0.00139477 prot_P61839 [chloroplast] + 0.00161446 prot_P62095 [chloroplast] + 0.00152104 prot_P62100 [chloroplast] + 0.00138054 prot_P62109 [chloroplast] + 0.00172321 prot_P62113 [chloroplast] -> O2, oxygen [chloroplast] + 4 H+, proton [thylakoidLumen] + 2 Plastoquinol-9 [chloroplast]
   Genes: ATZin9_CG10140 and ATZin9_CG10330 and ATZin9_CG10440 and ATZin9_CG10860 and AtCg00070 and AtCg00080 and AtCg00220 and AtCg00270 and AtCg00300 and AtCg00550 and AtCg00560 and AtCg00570 and AtCg00580 and AtCg00690 and AtCg00700 and ATZin9_1G15510 and ATZin9_1G42340 and ATZin9_1G59980 and ATZin9_1G70640 and ATZin9_2G15290 and ATZin9_2G30920 and ATZin9_3G30300 and ATZin9_4G28790 and ATZin9_5G64690

111. photosystem II (PSII_h_EXP_153), EC 1.10.3.9
   2 H2O, water [chloroplast] + 4 H+, proton [chloroplast] + 4 Photon [chloroplast] + 2 Plastoquinone-9 [chloroplast] + 0.00585607 prot_G00178 [chloroplast] + 0.00847227 prot_G00239 [chloroplast] + 0.0043989 prot_G00309 [chloroplast] + 0.00851752 prot_G00338 [chloroplast] + 0.00354605 prot_G00453 [chloroplast] + 0.00411388 prot_G00557 [chloroplast] + 0.00334461 prot_G00950 [chloroplast] + 0.00721216 prot_G01160 [chloroplast] + 0.0106338 prot_G01351 [chloroplast] + 0.0230915 prot_G01582 [chloroplast] + 0.0118793 prot_G01598 [chloroplast] + 0.0033811 prot_G01628 [chloroplast] + 0.0170967 prot_G01689 [chloroplast] + 0.0144323 prot_P56761 [chloroplast] + 0.00342562 prot_P56779 [chloroplast] + 0.00150243 prot_P56781 [chloroplast] + 0.0025454 prot_P56782 [chloroplast] + 0.00239724 prot_P56790 [chloroplast] + 0.00163125 prot_P60129 [chloroplast] + 0.00139477 prot_P61839 [chloroplast] + 0.00161446 prot_P62095 [chloroplast] + 0.00152104 prot_P62100 [chloroplast] + 0.00138054 prot_P62109 [chloroplast] + 0.00172321 prot_P62113 [chloroplast] -> O2, oxygen [chloroplast] + 4 H+, proton [thylakoidLumen] + 2 Plastoquinol-9 [chloroplast]
   Genes: ATZin9_CG10140 and ATZin9_CG10320 and ATZin9_CG10440 and ATZin9_CG10870 and AtCg00070 and AtCg00080 and AtCg00220 and AtCg00270 and AtCg00300 and AtCg00550 and AtCg00560 and AtCg00570 and AtCg00580 and AtCg00690 and AtCg00700 and ATZin9_1G15510 and ATZin9_1G42340 and ATZin9_1G59980 and ATZin9_1G70640 and ATZin9_2G15290 and ATZin9_2G30920 and ATZin9_3G30300 and ATZin9_4G28790 and ATZin9_5G64690

112. photosystem II (PSII_h_EXP_154), EC 1.10.3.9
   2 H2O, water [chloroplast] + 4 H+, proton [chloroplast] + 4 Photon [chloroplast] + 2 Plastoquinone-9 [chloroplast] + 0.00585607 prot_G00178 [chloroplast] + 0.00847227 prot_G00239 [chloroplast] + 0.0043989 prot_G00309 [chloroplast] + 0.00851752 prot_G00338 [chloroplast] + 0.00354605 prot_G00453 [chloroplast] + 0.00411388 prot_G00557 [chloroplast] + 0.00334461 prot_G00950 [chloroplast] + 0.00721216 prot_G01160 [chloroplast] + 0.0106338 prot_G01351 [chloroplast] + 0.0118793 prot_G01598 [chloroplast] + 0.0170967 prot_G01663 [chloroplast] + 0.0033811 prot_G01680 [chloroplast] + 0.0254697 prot_G01688 [chloroplast] + 0.0144323 prot_P56761 [chloroplast] + 0.00342562 prot_P56779 [chloroplast] + 0.00150243 prot_P56781 [chloroplast] + 0.0025454 prot_P56782 [chloroplast] + 0.00239724 prot_P56790 [chloroplast] + 0.00163125 prot_P60129 [chloroplast] + 0.00139477 prot_P61839 [chloroplast] + 0.00161446 prot_P62095 [chloroplast] + 0.00152104 prot_P62100 [chloroplast] + 0.00138054 prot_P62109 [chloroplast] + 0.00172321 prot_P62113 [chloroplast] -> O2, oxygen [chloroplast] + 4 H+, proton [thylakoidLumen] + 2 Plastoquinol-9 [chloroplast]
   Genes: ATZin9_CG10140 and ATZin9_CG10200 and ATZin9_CG10550 and ATZin9_CG10860 and AtCg00070 and AtCg00080 and AtCg00220 and AtCg00270 and AtCg00300 and AtCg00550 and AtCg00560 and AtCg00570 and AtCg00580 and AtCg00690 and AtCg00700 and ATZin9_1G15510 and ATZin9_1G42340 and ATZin9_1G59980 and ATZin9_1G70640 and ATZin9_2G15290 and ATZin9_2G30920 and ATZin9_3G30300 and ATZin9_4G28790 and ATZin9_5G64690

113. photosystem II (PSII_h_EXP_155), EC 1.10.3.9
   2 H2O, water [chloroplast] + 4 H+, proton [chloroplast] + 4 Photon [chloroplast] + 2 Plastoquinone-9 [chloroplast] + 0.00585607 prot_G00178 [chloroplast] + 0.00847227 prot_G00239 [chloroplast] + 0.0043989 prot_G00309 [chloroplast] + 0.00851752 prot_G00338 [chloroplast] + 0.00354605 prot_G00453 [chloroplast] + 0.00411388 prot_G00557 [chloroplast] + 0.00334461 prot_G00950 [chloroplast] + 0.00721216 prot_G01160 [chloroplast] + 0.0106338 prot_G01351 [chloroplast] + 0.0170967 prot_G01575 [chloroplast] + 0.0118793 prot_G01598 [chloroplast] + 0.0033811 prot_G01628 [chloroplast] + 0.0254697 prot_G01688 [chloroplast] + 0.0144323 prot_P56761 [chloroplast] + 0.00342562 prot_P56779 [chloroplast] + 0.00150243 prot_P56781 [chloroplast] + 0.0025454 prot_P56782 [chloroplast] + 0.00239724 prot_P56790 [chloroplast] + 0.00163125 prot_P60129 [chloroplast] + 0.00139477 prot_P61839 [chloroplast] + 0.00161446 prot_P62095 [chloroplast] + 0.00152104 prot_P62100 [chloroplast] + 0.00138054 prot_P62109 [chloroplast] + 0.00172321 prot_P62113 [chloroplast] -> O2, oxygen [chloroplast] + 4 H+, proton [thylakoidLumen] + 2 Plastoquinol-9 [chloroplast]
   Genes: ATZin9_CG10140 and ATZin9_CG10200 and ATZin9_CG10540 and ATZin9_CG10870 and AtCg00070 and AtCg00080 and AtCg00220 and AtCg00270 and AtCg00300 and AtCg00550 and AtCg00560 and AtCg00570 and AtCg00580 and AtCg00690 and AtCg00700 and ATZin9_1G15510 and ATZin9_1G42340 and ATZin9_1G59980 and ATZin9_1G70640 and ATZin9_2G15290 and ATZin9_2G30920 and ATZin9_3G30300 and ATZin9_4G28790 and ATZin9_5G64690

114. photosystem II (PSII_h_EXP_156), EC 1.10.3.9
   2 H2O, water [chloroplast] + 4 H+, proton [chloroplast] + 4 Photon [chloroplast] + 2 Plastoquinone-9 [chloroplast] + 0.00585607 prot_G00178 [chloroplast] + 0.00847227 prot_G00239 [chloroplast] + 0.0043989 prot_G00309 [chloroplast] + 0.00851752 prot_G00338 [chloroplast] + 0.00354605 prot_G00453 [chloroplast] + 0.00411388 prot_G00557 [chloroplast] + 0.00334461 prot_G00950 [chloroplast] + 0.00721216 prot_G01160 [chloroplast] + 0.0106338 prot_G01351 [chloroplast] + 0.0230915 prot_G01582 [chloroplast] + 0.0170967 prot_G01652 [chloroplast] + 0.0118793 prot_G01653 [chloroplast] + 0.0033811 prot_G01668 [chloroplast] + 0.0144323 prot_P56761 [chloroplast] + 0.00342562 prot_P56779 [chloroplast] + 0.00150243 prot_P56781 [chloroplast] + 0.0025454 prot_P56782 [chloroplast] + 0.00239724 prot_P56790 [chloroplast] + 0.00163125 prot_P60129 [chloroplast] + 0.00139477 prot_P61839 [chloroplast] + 0.00161446 prot_P62095 [chloroplast] + 0.00152104 prot_P62100 [chloroplast] + 0.00138054 prot_P62109 [chloroplast] + 0.00172321 prot_P62113 [chloroplast] -> O2, oxygen [chloroplast] + 4 H+, proton [thylakoidLumen] + 2 Plastoquinol-9 [chloroplast]
   Genes: ATZin9_CG10040 and ATZin9_CG10330 and ATZin9_CG10440 and ATZin9_CG10930 and AtCg00070 and AtCg00080 and AtCg00220 and AtCg00270 and AtCg00300 and AtCg00550 and AtCg00560 and AtCg00570 and AtCg00580 and AtCg00690 and AtCg00700 and ATZin9_1G15510 and ATZin9_1G42340 and ATZin9_1G59980 and ATZin9_1G70640 and ATZin9_2G15290 and ATZin9_2G30920 and ATZin9_3G30300 and ATZin9_4G28790 and ATZin9_5G64690

115. photosystem II (PSII_h_EXP_157), EC 1.10.3.9
   2 H2O, water [chloroplast] + 4 H+, proton [chloroplast] + 4 Photon [chloroplast] + 2 Plastoquinone-9 [chloroplast] + 0.00585607 prot_G00178 [chloroplast] + 0.00847227 prot_G00239 [chloroplast] + 0.0043989 prot_G00309 [chloroplast] + 0.00851752 prot_G00338 [chloroplast] + 0.00354605 prot_G00453 [chloroplast] + 0.00411388 prot_G00557 [chloroplast] + 0.00334461 prot_G00950 [chloroplast] + 0.00721216 prot_G01160 [chloroplast] + 0.0106338 prot_G01351 [chloroplast] + 0.0230915 prot_G01582 [chloroplast] + 0.0118793 prot_G01653 [chloroplast] + 0.0033811 prot_G01681 [chloroplast] + 0.0170967 prot_G01689 [chloroplast] + 0.0144323 prot_P56761 [chloroplast] + 0.00342562 prot_P56779 [chloroplast] + 0.00150243 prot_P56781 [chloroplast] + 0.0025454 prot_P56782 [chloroplast] + 0.00239724 prot_P56790 [chloroplast] + 0.00163125 prot_P60129 [chloroplast] + 0.00139477 prot_P61839 [chloroplast] + 0.00161446 prot_P62095 [chloroplast] + 0.00152104 prot_P62100 [chloroplast] + 0.00138054 prot_P62109 [chloroplast] + 0.00172321 prot_P62113 [chloroplast] -> O2, oxygen [chloroplast] + 4 H+, proton [thylakoidLumen] + 2 Plastoquinol-9 [chloroplast]
   Genes: ATZin9_CG10040 and ATZin9_CG10320 and ATZin9_CG10440 and ATZin9_CG10940 and AtCg00070 and AtCg00080 and AtCg00220 and AtCg00270 and AtCg00300 and AtCg00550 and AtCg00560 and AtCg00570 and AtCg00580 and AtCg00690 and AtCg00700 and ATZin9_1G15510 and ATZin9_1G42340 and ATZin9_1G59980 and ATZin9_1G70640 and ATZin9_2G15290 and ATZin9_2G30920 and ATZin9_3G30300 and ATZin9_4G28790 and ATZin9_5G64690

116. photosystem II (PSII_h_EXP_158), EC 1.10.3.9
   2 H2O, water [chloroplast] + 4 H+, proton [chloroplast] + 4 Photon [chloroplast] + 2 Plastoquinone-9 [chloroplast] + 0.00585607 prot_G00178 [chloroplast] + 0.00847227 prot_G00239 [chloroplast] + 0.0043989 prot_G00309 [chloroplast] + 0.00851752 prot_G00338 [chloroplast] + 0.00354605 prot_G00453 [chloroplast] + 0.00411388 prot_G00557 [chloroplast] + 0.00334461 prot_G00950 [chloroplast] + 0.00721216 prot_G01160 [chloroplast] + 0.0106338 prot_G01351 [chloroplast] + 0.0170967 prot_G01652 [chloroplast] + 0.0118793 prot_G01653 [chloroplast] + 0.0033811 prot_G01680 [chloroplast] + 0.0254697 prot_G01688 [chloroplast] + 0.0144323 prot_P56761 [chloroplast] + 0.00342562 prot_P56779 [chloroplast] + 0.00150243 prot_P56781 [chloroplast] + 0.0025454 prot_P56782 [chloroplast] + 0.00239724 prot_P56790 [chloroplast] + 0.00163125 prot_P60129 [chloroplast] + 0.00139477 prot_P61839 [chloroplast] + 0.00161446 prot_P62095 [chloroplast] + 0.00152104 prot_P62100 [chloroplast] + 0.00138054 prot_P62109 [chloroplast] + 0.00172321 prot_P62113 [chloroplast] -> O2, oxygen [chloroplast] + 4 H+, proton [thylakoidLumen] + 2 Plastoquinol-9 [chloroplast]
   Genes: ATZin9_CG10040 and ATZin9_CG10200 and ATZin9_CG10550 and ATZin9_CG10930 and AtCg00070 and AtCg00080 and AtCg00220 and AtCg00270 and AtCg00300 and AtCg00550 and AtCg00560 and AtCg00570 and AtCg00580 and AtCg00690 and AtCg00700 and ATZin9_1G15510 and ATZin9_1G42340 and ATZin9_1G59980 and ATZin9_1G70640 and ATZin9_2G15290 and ATZin9_2G30920 and ATZin9_3G30300 and ATZin9_4G28790 and ATZin9_5G64690

117. photosystem II (PSII_h_EXP_159), EC 1.10.3.9
   2 H2O, water [chloroplast] + 4 H+, proton [chloroplast] + 4 Photon [chloroplast] + 2 Plastoquinone-9 [chloroplast] + 0.00585607 prot_G00178 [chloroplast] + 0.00847227 prot_G00239 [chloroplast] + 0.0043989 prot_G00309 [chloroplast] + 0.00851752 prot_G00338 [chloroplast] + 0.00354605 prot_G00453 [chloroplast] + 0.00411388 prot_G00557 [chloroplast] + 0.00334461 prot_G00950 [chloroplast] + 0.00721216 prot_G01160 [chloroplast] + 0.0106338 prot_G01351 [chloroplast] + 0.0170967 prot_G01575 [chloroplast] + 0.0118793 prot_G01653 [chloroplast] + 0.0033811 prot_G01681 [chloroplast] + 0.0254697 prot_G01688 [chloroplast] + 0.0144323 prot_P56761 [chloroplast] + 0.00342562 prot_P56779 [chloroplast] + 0.00150243 prot_P56781 [chloroplast] + 0.0025454 prot_P56782 [chloroplast] + 0.00239724 prot_P56790 [chloroplast] + 0.00163125 prot_P60129 [chloroplast] + 0.00139477 prot_P61839 [chloroplast] + 0.00161446 prot_P62095 [chloroplast] + 0.00152104 prot_P62100 [chloroplast] + 0.00138054 prot_P62109 [chloroplast] + 0.00172321 prot_P62113 [chloroplast] -> O2, oxygen [chloroplast] + 4 H+, proton [thylakoidLumen] + 2 Plastoquinol-9 [chloroplast]
   Genes: ATZin9_CG10040 and ATZin9_CG10200 and ATZin9_CG10540 and ATZin9_CG10940 and AtCg00070 and AtCg00080 and AtCg00220 and AtCg00270 and AtCg00300 and AtCg00550 and AtCg00560 and AtCg00570 and AtCg00580 and AtCg00690 and AtCg00700 and ATZin9_1G15510 and ATZin9_1G42340 and ATZin9_1G59980 and ATZin9_1G70640 and ATZin9_2G15290 and ATZin9_2G30920 and ATZin9_3G30300 and ATZin9_4G28790 and ATZin9_5G64690

118. photosystem II (PSII_h_EXP_16), EC 1.10.3.9
   2 H2O, water [chloroplast] + 4 H+, proton [chloroplast] + 4 Photon [chloroplast] + 2 Plastoquinone-9 [chloroplast] + 0.00585607 prot_G00178 [chloroplast] + 0.00847227 prot_G00239 [chloroplast] + 0.0043989 prot_G00309 [chloroplast] + 0.00851752 prot_G00338 [chloroplast] + 0.00354605 prot_G00453 [chloroplast] + 0.00411388 prot_G00557 [chloroplast] + 0.00334461 prot_G00950 [chloroplast] + 0.00721216 prot_G01160 [chloroplast] + 0.0106338 prot_G01351 [chloroplast] + 0.0230915 prot_G01582 [chloroplast] + 0.0033811 prot_G01628 [chloroplast] + 0.0118793 prot_G01629 [chloroplast] + 0.0170967 prot_G01684 [chloroplast] + 0.0144323 prot_P56761 [chloroplast] + 0.00342562 prot_P56779 [chloroplast] + 0.00150243 prot_P56781 [chloroplast] + 0.0025454 prot_P56782 [chloroplast] + 0.00239724 prot_P56790 [chloroplast] + 0.00163125 prot_P60129 [chloroplast] + 0.00139477 prot_P61839 [chloroplast] + 0.00161446 prot_P62095 [chloroplast] + 0.00152104 prot_P62100 [chloroplast] + 0.00138054 prot_P62109 [chloroplast] + 0.00172321 prot_P62113 [chloroplast] -> O2, oxygen [chloroplast] + 4 H+, proton [thylakoidLumen] + 2 Plastoquinol-9 [chloroplast]
   Genes: ATZin9_CG10440 and ATZin9_CG10790 and ATZin9_CG10870 and ATZin9_CG11140 and AtCg00070 and AtCg00080 and AtCg00220 and AtCg00270 and AtCg00300 and AtCg00550 and AtCg00560 and AtCg00570 and AtCg00580 and AtCg00690 and AtCg00700 and ATZin9_1G15510 and ATZin9_1G42340 and ATZin9_1G59980 and ATZin9_1G70640 and ATZin9_2G15290 and ATZin9_2G30920 and ATZin9_3G30300 and ATZin9_4G28790 and ATZin9_5G64690

119. photosystem II (PSII_h_EXP_160), EC 1.10.3.9
   2 H2O, water [chloroplast] + 4 H+, proton [chloroplast] + 4 Photon [chloroplast] + 2 Plastoquinone-9 [chloroplast] + 0.00585607 prot_G00178 [chloroplast] + 0.00847227 prot_G00239 [chloroplast] + 0.0043989 prot_G00309 [chloroplast] + 0.00851752 prot_G00338 [chloroplast] + 0.00354605 prot_G00453 [chloroplast] + 0.00411388 prot_G00557 [chloroplast] + 0.00334461 prot_G00950 [chloroplast] + 0.00721216 prot_G01160 [chloroplast] + 0.0106338 prot_G01351 [chloroplast] + 0.0230915 prot_G01582 [chloroplast] + 0.0118793 prot_G01598 [chloroplast] + 0.0033811 prot_G01668 [chloroplast] + 0.0170967 prot_G01684 [chloroplast] + 0.0144323 prot_P56761 [chloroplast] + 0.00342562 prot_P56779 [chloroplast] + 0.00150243 prot_P56781 [chloroplast] + 0.0025454 prot_P56782 [chloroplast] + 0.00239724 prot_P56790 [chloroplast] + 0.00163125 prot_P60129 [chloroplast] + 0.00139477 prot_P61839 [chloroplast] + 0.00161446 prot_P62095 [chloroplast] + 0.00152104 prot_P62100 [chloroplast] + 0.00138054 prot_P62109 [chloroplast] + 0.00172321 prot_P62113 [chloroplast] -> O2, oxygen [chloroplast] + 4 H+, proton [thylakoidLumen] + 2 Plastoquinol-9 [chloroplast]
   Genes: ATZin9_CG10140 and ATZin9_CG10330 and ATZin9_CG10440 and ATZin9_CG10790 and AtCg00070 and AtCg00080 and AtCg00220 and AtCg00270 and AtCg00300 and AtCg00550 and AtCg00560 and AtCg00570 and AtCg00580 and AtCg00690 and AtCg00700 and ATZin9_1G15510 and ATZin9_1G42340 and ATZin9_1G59980 and ATZin9_1G70640 and ATZin9_2G15290 and ATZin9_2G30920 and ATZin9_3G30300 and ATZin9_4G28790 and ATZin9_5G64690